N-Glycan biosynthesis in an organism or community that the file does not name
Subsystem of iGint (maureencarey/paradigm), a genome-scale metabolic model of an organism or community that the file does not name. It holds 11 reactions and 2 genes.
The model file names no subsystems; reactions are grouped by the subsystem or pathway that their identifiers have in BiGG, VMH, KEGG or MetaCyc, so a group may be only a fragment of its pathway.

reaction | equation | compartment | EC | gene rule | PMID
Alpha-1,3-mannosyltransferase (doldpglcnacglcnacmanman) | PP-Dol(-a1)GlcNAc(4-b1)GlcNAc(4-b1)Man + GDP-D-mannose => PP-Dol(-a1)GlcNAc(4-b1)GlcNAc(4-b1)Man(3-a1)Man + GDP + H+ | cytoplasm | - | - | -
Alpha-1,6-mannosyltransferase (doldpglcnacglcnacman(man)man) | PP-Dol(-a1)GlcNAc(4-b1)GlcNAc(4-b1)Man(3-a1)Man + GDP-D-mannose => PP-Dol(-a1)GlcNAc(4-b1)GlcNAc(4-b1)Man[(6-a1)Man](3-a1)Man + GDP + H+ | cytoplasm | - | - | -
Alpha-1,2-mannosyltransferase (doldpglcnacglcnacman(man)manman) | PP-Dol(-a1)GlcNAc(4-b1)GlcNAc(4-b1)Man[(6-a1)Man](3-a1)Man + GDP-D-mannose => PP-Dol(-a1)GlcNAc(4-b1)GlcNAc(4-b1)Man[(6-a1)Man](3-a1)Man(2-a1)Man + GDP + H+ | cytoplasm | - | - | -
Alpha-1,2-mannosyltransferase (doldpglcnacglcnacman(man)manmanman) | PP-Dol(-a1)GlcNAc(4-b1)GlcNAc(4-b1)Man[(6-a1)Man](3-a1)Man(2-a1)Man + GDP-D-mannose => PP-Dol(-a1)GlcNAc(4-b1)GlcNAc(4-b1)Man[(6-a1)Man](3-a1)Man(2-a1)Man(2-a1)Man + GDP + H+ | cytoplasm | - | - | -
UDP-GlcNAc:N-acetyl-D-glucosaminyl diphosphodolichol N-acetyl-D-glucosaminyltransferase | N-Acetyl-D-glucosaminyldiphosphodolichol + UDP-N-acetyl-D-glucosamine => N,N'-Diacetylchitobiosyldiphosphodolichol + H+ + UDP | cytoplasm | 2.4.1.141 | GLP15_2161 or GLP15_1626 | -
Dolichyl-diphosphooligosaccharide-protein glycotransferase | Asn X Ser FSLASH Thr l + PP-Dol(-a1)GlcNAc(4-b1)GlcNAc(4-b1)Man[(6-a1)Man[(6-a1)Man(2-a1)Man](3-a1)Man(2-a1)Man](3-a1)Man(2-a1)Man(2-a1)Man(3-a1)Glc(3-a1)Glc(2-a1)Glc => Asn(-b1)GlcNAc(4-b1)GlcNAc(4-b1)Man[(6-a1)Man[(6-a1)Man(2-a1)Man](3-a1)Man(2-a1)Man](3-a1)Man(2-a1)Man(2-a1)Man(3-a1)Glc(3-a1)Glc(2-a1)Glc + Dolichyl diphosphate + 3 H+ | cytoplasm | - | - | -
UDP-GlcNAc:dolichyl-phosphate N-acetylglucosaminephosphotransferase | Dolichol phosphate C15H27O4P + 2 H+ + UDP-N-acetyl-D-glucosamine => PP-Dol(-a1)GlcNAc + UMP | cytoplasm | - | - | -
UDP-GlcNAc:dolichyl-pyrophosphoryl-GlcNAc GlcNAc transferase | PP-Dol(-a1)GlcNAc + UDP-N-acetyl-D-glucosamine => PP-Dol(-a1)GlcNAc(4-b1)GlcNAc + H+ + UDP | cytoplasm | - | - | -
Dolichyl-phosphate beta-D-mannosyltransferase | Dolichol phosphate C15H27O4P + GDP-D-mannose => Dolichyl phosphate D mannose + GDP | cytoplasm | - | - | -
Alpha-1,2-mannosyltransferase (doldpglcnacglcnacman(man(manman)manman)manmanman) | PP-Dol(-a1)GlcNAc(4-b1)GlcNAc(4-b1)Man[(6-a1)Man[(6-a1)Man](3-a1)Man(2-a1)Man](3-a1)Man(2-a1)Man(2-a1)Man + Dolichyl phosphate D mannose => PP-Dol(-a1)GlcNAc(4-b1)GlcNAc(4-b1)Man[(6-a1)Man[(6-a1)Man(2-a1)Man](3-a1)Man(2-a1)Man](3-a1)Man(2-a1)Man(2-a1)Man + Dolichol phosphate C15H27O4P + H+ | cytoplasm | - | - | -
Alpha-1,2-mannosyltransferase (doldpglcnacglcnacman(manmanman)manmanman) | PP-Dol(-a1)GlcNAc(4-b1)GlcNAc(4-b1)Man[(6-a1)Man(3-a1)Man](3-a1)Man(2-a1)Man(2-a1)Man + Dolichyl phosphate D mannose => PP-Dol(-a1)GlcNAc(4-b1)GlcNAc(4-b1)Man[(6-a1)Man(3-a1)Man(2-a1)Man](3-a1)Man(2-a1)Man(2-a1)Man + Dolichol phosphate C15H27O4P + H+ | cytoplasm | - | - | -